Biotin metabolism in Ligilactobacillus salivarius
Subsystem of 1624.699 (emmamglass/ProbioticsAndWomensHealth), a genome-scale metabolic model of Ligilactobacillus salivarius. It holds 3 reactions and 3 genes.
The model file names no subsystems; reactions are grouped by the subsystem or pathway that their identifiers have in BiGG, VMH, KEGG or MetaCyc, so a group may be only a fragment of its pathway.
Identifiers like dga:DEGR_01000 are KEGG genes, often of other species, which seem to stand in for this genome's matching genes.

reaction | equation | compartment | EC | gene rule | PMID
Biotin:CoA ligase (AMP-forming) | BIOT + ATP => Biotinyl-5-AMP + PPi | cytosol | 6.2.1.11, 6.3.4.10, 6.3.4.11 | dga:DEGR_01000 or lsj:LSJ_0308c | -
Biotinyl-5'-AMP:apo-[carboxylase] ligase (AMP-forming) | Apo-[carboxylase] + Biotinyl-5-AMP <=> Holo-[carboxylase] + AMP + 2 H+ | cytosol | 6.3.4.10, 6.3.4.11, 6.3.4.15 | dga:DEGR_01000 or lsj:LSJ_0308c | -
7,8-Diaminononanoate:carbon-dioxide cyclo-ligase | 7-8-Diaminononanoate + ATP + CO2 => Dethiobiotin + ADP + Phosphate + 3 H+ | cytosol | 6.3.3.3 | sgl:SG1466 | -

Genes: dga:DEGR_01000, lsj:LSJ_0308c, sgl:SG1466